Valine, leucine, and isoleucine metabolism in an organism or community that the file does not name
Subsystem of SRR9206143.asm1 (Gibbons-Lab/2021_microbiome_course_data), a genome-scale metabolic model of an organism or community that the file does not name. It holds 23 reactions and 23 genes.
The model file names no subsystems; reactions are grouped by the subsystem or pathway that their identifiers have in BiGG, VMH, KEGG or MetaCyc, so a group may be only a fragment of its pathway.

1. L 3 aminoisobutyrate transaminase
   L-Alanine + (S)-Methylmalonate semialdehyde ⇌ L-3-Amino-isobutanoate + Pyruvate  (cytosol)
   Genes: k141_73_94

2. 2-aceto-2-hydroxybutanoate synthase, EC 2.2.1.6
   2-Oxobutanoate + H+ + Pyruvate → (S)-2-Aceto-2-hydroxybutanoate + CO2  (cytosol)
   Genes: k141_119_289 or k141_22_59 or k141_61_12 or (k141_119_289 and k141_140_18) or (k141_140_18 and k141_61_12)
   Rhea 27654, 27655; KEGG R08648; MetaNetX MNXR95260

3. Ketol-acid reductoisomerase (2-Acetolactate), EC 1.1.1.86
   (S)-2-Aceto-2-hydroxybutanoate + H+ + NADPH ⇌ (R)-2,3-Dihydroxy-3-methylpentanoate + NADP+  (cytosol)
   Genes: k141_61_9
   Rhea 13493, 13494; MetaNetX MNXR100902

4. Dihydroxy-acid dehydratase (2,3-dihydroxy-3-methylpentanoate), EC 4.2.1.9
   (R)-2,3-Dihydroxy-3-methylpentanoate → (S)-3-Methyl-2-oxopentanoate + H2O  (cytosol)
   Genes: k141_61_13
   Rhea 27694, 27695; KEGG R05070; MetaNetX MNXR97359

5. Isoleucine transaminase, EC 2.6.1.42
   2-Oxoglutarate + L-Isoleucine ⇌ (S)-3-Methyl-2-oxopentanoate + L-Glutamate  (cytosol)
   Genes: k141_31_24
   Rhea 24801, 24802; KEGG R02199; MetaNetX MNXR96228

6. Leucine transaminase, EC 2.6.1.42, 2.6.1.6, 2.6.1.67
   2-Oxoglutarate + L-Leucine ⇌ 4-Methyl-2-oxopentanoate + L-Glutamate  (cytosol)
   Genes: k141_31_24
   Rhea 18321, 18322; KEGG R01090; MetaNetX MNXR96229

7. Leucine transaminase (irreversible), EC 2.6.1.42, 2.6.1.6, 2.6.1.67
   4-Methyl-2-oxopentanoate + L-Glutamate → 2-Oxoglutarate + L-Leucine  (cytosol)
   Genes: k141_31_58
   Rhea 18321, 18322; KEGG R01090; MetaNetX MNXR96229

8. Valine transaminase, EC 2.6.1.42, 2.6.1.6
   2-Oxoglutarate + L-Valine ⇌ 3-Methyl-2-oxobutanoate + L-Glutamate  (cytosol)
   Genes: k141_119_187 or k141_31_24
   Rhea 24813, 24814; KEGG R01214; MetaNetX MNXR96230

9. 2-isopropylmalate synthase, EC 2.3.3.13
   3-Methyl-2-oxobutanoate + Acetyl-CoA + H2O → 3-Carboxy-3-hydroxy-4-methylpentanoate + CoA + H+  (cytosol)
   Genes: k141_84_26 or k141_84_29
   Rhea 21524, 21525; KEGG R01213; MetaNetX MNXR100879

10. 2-isopropylmalate hydratase, EC 4.2.1.33
   2-Isopropylmaleate + H2O ⇌ 3-Carboxy-3-hydroxy-4-methylpentanoate  (cytosol)
   Genes: k141_84_27 or k141_84_28 or (k141_84_27 and k141_84_28)
   Rhea 16293, 16294; KEGG R03968; MetaNetX MNXR100826

11. Valine-pyruvate aminotransferase, EC 2.6.1.66
   3-Methyl-2-oxobutanoate + L-Alanine ⇌ Pyruvate + L-Valine  (cytosol)
   Genes: k141_117_59 or k141_18_186
   Rhea 22912, 22913; KEGG R01215; MetaNetX MNXR105217

12. Acetolactate synthase, EC 2.2.1.6
   H+ + 2 Pyruvate → (S)-2-Acetolactate + CO2  (cytosol)
   Genes: k141_119_289 or k141_22_59 or k141_61_12 or (k141_119_289 and k141_140_18) or (k141_140_18 and k141_61_12)
   Rhea 25249, 25250; KEGG R00226; MetaNetX MNXR95271

13. Ketol-acid reductoisomerase (2,3-dihydroxy-3-methylbutanoate), EC 1.1.1.383, 1.1.1.86
   (R)-2,3-Dihydroxy-3-methylbutanoate + NADP+ ⇌ (S)-2-Acetolactate + H+ + NADPH  (cytosol)
   Genes: k141_61_9
   Rhea 22068, 22069; KEGG R04439; MetaNetX MNXR97523

14. Acyl CoA dehydrogenase  isobutyryl CoA, EC 1.3.99.2
   2 Isobutyryl-CoA + O2 → 2 2-Methylprop-2-enoyl-CoA + 2 H2O  (cytosol)
   MetaNetX MNXR95362

15. Dihydroxy-acid dehydratase (2,3-dihydroxy-3-methylbutanoate), EC 4.2.1.9
   (R)-2,3-Dihydroxy-3-methylbutanoate → 3-Methyl-2-oxobutanoate + H2O  (cytosol)
   Genes: k141_61_13
   Rhea 24809, 24810; KEGG R04441; MetaNetX MNXR97358

16. IBHH
   2 methylbutyraldehyde + NADH ⇌ H+ + Isobutanol + NAD+  (cytosol)
   Genes: k141_18_124

17. 3-isopropylmalate dehydrogenase, EC 1.1.1.85
   3-Carboxy-2-hydroxy-4-methylpentanoate + NAD+ → 3-Carboxy-4-methyl-2-oxopentanoate + H+ + NADH  (cytosol)
   Genes: k141_61_5 or k141_84_25
   Rhea 10892, 10893; KEGG R04426; MetaNetX MNXR100878

18. 2-Oxo-4-methyl-3-carboxypentanoate decarboxylation, EC 1.1.1.85
   3-Carboxy-4-methyl-2-oxopentanoate + H+ → 4-Methyl-2-oxopentanoate + CO2  (cytosol)
   Genes: k141_61_5 or k141_84_25 (can also be spontaneous)
   Rhea 25078, 25079; KEGG R01652; MetaNetX MNXR102180

19. 3-isopropylmalate dehydratase, EC 4.2.1.33
   3-Carboxy-2-hydroxy-4-methylpentanoate ⇌ 2-Isopropylmaleate + H2O  (cytosol)
   Genes: k141_84_27 or k141_84_28 or (k141_84_27 and k141_84_28)
   Rhea 10676, 10677; KEGG R04001; MetaNetX MNXR100827

20. Isovaleryl CoA synthetase
   3-Methylbutanoic acid + ATP + CoA → AMP + Isovaleryl-CoA + Diphosphate  (cytosol)
   Genes: k141_53_6

21. MB2CFO
   FAD + 2-methylbutanoyl-CoA → Trans-2-Methylbut-2-enoyl-CoA + FADH2 + 4 H+  (cytosol)
   Genes: k141_119_278

22. L-threonine deaminase, EC 4.3.1.19
   L-Threonine → 2-Oxobutanoate + Ammonium  (cytosol)
   Genes: k141_140_81 or k141_22_119 or k141_61_12
   Rhea 22108, 22109; KEGG R00996; MetaNetX MNXR104714

23. Isoleucine biosynthesi step i
   2-Oxobutanoate + Hydroxy ethyl Thiamin diphosphate → (S)-2-Aceto-2-hydroxybutanoate + Thiamine diphosphate  (cytosol)
   Genes: k141_61_12
   MetaNetX MNXR105294